ethylene biosynthesis V (engineered) in an organism or community that the file does not name
Subsystem of output_orthofinder_from_HS (PaulineGHG/aucomana), a genome-scale metabolic model of an organism or community that the file does not name. It holds 7 reactions and 8 genes.

1. phosphopyruvate hydratase
   2-phospho-D-glycerate ⇌ H2O + phosphoenolpyruvate  (cytosol)
   Genes: LF82_0562

2. phosphoenolpyruvate carboxylase
   phosphoenolpyruvate + hydrogencarbonate → phosphate + oxaloacetate  (cytosol)
   Genes: LF82_1696

3. citrate (Si)-synthase
   acetyl-CoA + H2O + oxaloacetate → citrate + CoA + H+  (cytosol)
   Genes: LF82_0875

4. aconitate hydratase 1
   citrate ⇌ cis-aconitate + H2O  (cytosol)
   Genes: (LF82_0018) or (LF82_0019)

5. cis-aconitate hydratase
   cis-aconitate + H2O ⇌ D-threo-isocitrate  (cytosol)
   Genes: (LF82_0018) or (LF82_0019)

6. isocitrate dehydrogenase, NADP-dependent
   D-threo-isocitrate + NADP+ ⇌ 2-oxoglutarate + NADPH + CO2  (cytosol)
   Genes: LF82_1086

7. 2,3-bisphosphoglycerate-dependent phosphoglycerate mutase
   2-phospho-D-glycerate ⇌ 3-phospho-D-glycerate  (cytosol)
   Genes: (LF82_0917) or (LF82_0916)